One subsystem of SRR9220458.asm1 (Gibbons-Lab/2021_microbiome_course_data), a genome-scale metabolic model of an organism or community that the file does not name: 3 reactions and 4 genes.
The model file names no subsystems; reactions are grouped by the subsystem or pathway that their identifiers have in BiGG, VMH, KEGG or MetaCyc, so a group may be only a fragment of its pathway.

reaction | equation | compartment | EC | gene rule | PMID
4 acetamidobutyrate deacetylase | 4 Acetamidobutanoate + H2O -> 4-Aminobutanoate + Acetate | cytosol | 3.5.1.63 | - | -
Amidase | Acetamide + H2O -> Acetate + Ammonium | cytosol | 3.5.1.4 | k141_169_3 or k141_81_16 | -
Choline dehydrogenase | Choline + NAD+ -> Betaine aldehyde + H+ + NADH | cytosol | 1.1.1.1 | k141_107_66 or k141_50_21 | -

Genes: k141_169_3, k141_81_16, k141_107_66, k141_50_21

Subsystem: Other Amino Acid Metabolism